One subsystem of Skeletal Muscle ['T1(81439)'] (ACabbia/tissueModels-distance), a genome-scale metabolic model of an organism or community that the file does not name: 100 reactions and 27 genes.
The model file names no subsystems; reactions are grouped by the subsystem or pathway that their identifiers have in BiGG, VMH, KEGG or MetaCyc, so a group may be only a fragment of its pathway.

reaction | equation | compartment | EC | gene rule | PMID
Biosynthesis of steroids Enzyme catalyzed | 4alpha-methylzymosterol + S-adenosyl-L-homocysteine + H+ ⇌ S-adenosyl-L-methionine + zymosterol | endoplasmic reticulum | - | - | -
10-Formyltetrahydrofolate mitochondrial transport via diffusion | 10-formyltetrahydrofolate(2-) [cytoplasm] ⇌ 10-formyltetrahydrofolate(2-) [mitochondrion] | several | - | - | -
3-amino-isobutyrate transport, mitochondrial | (S)-3-aminoisobutyric acid [mitochondrion] → (S)-3-aminoisobutyric acid [cytoplasm] | several | - | - | -
3-Methyl-2-oxopentanoate mitochondrial transport via proton symport | 3-methyl-2-oxovalerate [cytoplasm] + H+ [cytoplasm] → 3-methyl-2-oxovalerate [mitochondrion] + H+ [mitochondrion] | several | - | - | -
4-aminobutanoate mitochondrial transport via diffusion | gamma-aminobutyric acid [cytoplasm] ⇌ gamma-aminobutyric acid [mitochondrion] | several | - | - | -
4-methyl-2-oxopentanoate mitochondrial transport  via proton symport | 4-methyl-2-oxopentanoate [cytoplasm] + H+ [cytoplasm] → 4-methyl-2-oxopentanoate [mitochondrion] + H+ [mitochondrion] | several | - | - | -
Acetoacetate mitochondrial transport via H+ symport | acetoacetate [cytoplasm] + H+ [cytoplasm] → acetoacetate [mitochondrion] + H+ [mitochondrion] | several | - | HGNC:10922 | -
Active transport | acetoacetate [cytoplasm] + pyruvate [mitochondrion] ⇌ acetoacetate [mitochondrion] + pyruvate [cytoplasm] | several | - | - | -
pyruvate mitochondrial transport via proton symport | H+ [cytoplasm] + pyruvate [cytoplasm] → H+ [mitochondrion] + pyruvate [mitochondrion] | several | - | HGNC:10922 | -
acetaldehyde mitochondrial diffusion | acetaldehyde [mitochondrion] ⇌ acetaldehyde [cytoplasm] | several | - | - | -
acetone mitochondrial transport via proton symport | Acetone [cytoplasm] + H+ [cytoplasm] → Acetone [mitochondrion] + H+ [mitochondrion] | several | - | HGNC:10922 | -
Free diffusion | Acetone [mitochondrion] ⇌ Acetone [extracellular space] | several | - | - | -
O-acetylcarnintine transport into mitochondria via diffusion | O-acetyl-L-carnitine [cytoplasm] → O-acetyl-L-carnitine [mitochondrion] | several | - | HGNC:1421 | -
acetate mitochondrial transport via proton symport | acetate [cytoplasm] + H+ [cytoplasm] ⇌ acetate [mitochondrion] + H+ [mitochondrion] | several | - | - | -
adenosine facilated transport in mitochondria | adenosine [cytoplasm] ⇌ adenosine [mitochondrion] | several | - | HGNC:11003 | -
S-Adenosyl-L-methionine reversible transport, mitochondrial | S-adenosyl-L-homocysteine [mitochondrion] + S-adenosyl-L-methionine [cytoplasm] ⇌ S-adenosyl-L-homocysteine [cytoplasm] + S-adenosyl-L-methionine [mitochondrion] | several | - | HGNC:20661 | -
arginine mitochondrial transport via ornithine carrier | L-argininium(1+) [cytoplasm] + H+ [mitochondrion] ⇌ L-argininium(1+) [mitochondrion] + H+ [cytoplasm] | several | - | HGNC:10985 or HGNC:22921 | -
L-asparagine transport, mitochondrial | L-asparagine [cytoplasm] → L-asparagine [mitochondrion] | several | - | - | -
Beta-alanine reversible mitochondrial transport (diffusion) | beta-alanine [cytoplasm] ⇌ beta-alanine [mitochondrion] | several | - | - | -
(R)-3-Hydroxybutanoate mitochondrial transport via H+ symport | (R)-3-hydroxybutyrate [cytoplasm] + H+ [cytoplasm] ⇌ (R)-3-hydroxybutyrate [mitochondrion] + H+ [mitochondrion] | several | - | - | -
Biotin reversible transport via proton symport, mitochondria | biotinate [cytoplasm] + H+ [cytoplasm] ⇌ biotinate [mitochondrion] + H+ [mitochondrion] | several | - | HGNC:10922 | -
Butyrate mitochondrial transport via proton symport, reversible | butyrate [cytoplasm] + H+ [cytoplasm] ⇌ butyrate [mitochondrion] + H+ [mitochondrion] | several | - | HGNC:10922 | -
intracellular transport | CDP-diacylglycerol(2-) [cytoplasm] ⇌ CDP-diacylglycerol(2-) [mitochondrion] | several | - | - | -
choline transport via diffusion (cytosol to mitochondria) | choline [cytoplasm] ⇌ choline [mitochondrion] | several | - | - | -
cholesterol intracellular transport | cholesterol [endoplasmic reticulum] ⇌ cholesterol [mitochondrion] | several | - | - | -
CO2 transport (diffusion), mitochondrial | CO2 [cytoplasm] ⇌ CO2 [mitochondrion] | several | - | - | -
cytidine facilated transport in mitochondria | cytidine [cytoplasm] ⇌ cytidine [mitochondrion] | several | - | HGNC:11003 | -
lipid, flip-flop intracellular transport | all trans Decaprenyl diphosphate [cytoplasm] ⇌ all trans Decaprenyl diphosphate [mitochondrion] | several | - | - | -
deoyguanosine transport in mitochondria | 2'-deoxyguanosine [cytoplasm] ⇌ 2'-deoxyguanosine [mitochondrion] | several | - | - | -
D-lactate transport, mitochondrial | H+ [cytoplasm] + (R)-lactate [cytoplasm] ⇌ H+ [mitochondrion] + (R)-lactate [mitochondrion] | several | - | HGNC:10922 | -
dCDP transport via ATP antiport | ATP(4-) [mitochondrion] + dCDP(3-) [cytoplasm] → ATP(4-) [cytoplasm] + dCDP(3-) [mitochondrion] | several | - | HGNC:14409 | -
phosphatidylethanolamine flippase | ATP(4-) [cytoplasm] + H2O [cytoplasm] + phosphatidylethanolamine [cytoplasm] → ADP(3-) [cytoplasm] + H+ [cytoplasm] + phosphatidylethanolamine [mitochondrion] + phosphate [cytoplasm] | several | - | HGNC:13531 or HGNC:13542 | -
ADP/ATP transporter, mitochondrial | ADP(3-) [cytoplasm] + ATP(4-) [mitochondrion] → ADP(3-) [mitochondrion] + ATP(4-) [cytoplasm] | several | 2.7.4.6 | HGNC:10990 or HGNC:10991 or HGNC:10992 | -
dCDP transport via ADP antiport | ADP(3-) [mitochondrion] + dCDP(3-) [cytoplasm] → ADP(3-) [cytoplasm] + dCDP(3-) [mitochondrion] | several | - | HGNC:14409 | -
phosphatidylserine flippase | ATP(4-) [cytoplasm] + H2O [cytoplasm] + phosphatidyl-L-serine(1-) [cytoplasm] → ADP(3-) [cytoplasm] + H+ [cytoplasm] + phosphate [cytoplasm] + phosphatidyl-L-serine(1-) [mitochondrion] | several | - | HGNC:13531 or HGNC:13542 | -
phosphatidylethanolamine scramblase | phosphatidylethanolamine [cytoplasm] ⇌ phosphatidylethanolamine [mitochondrion] | several | - | - | -
iron (II) transport | iron(2+) [cytoplasm] + H+ [cytoplasm] → iron(2+) [mitochondrion] + H+ [mitochondrion] | several | - | - | -
Fumarate:sulfite antiport, mitochondrial | fumarate(2-) [cytoplasm] + hydrogensulfite [mitochondrion] ⇌ fumarate(2-) [mitochondrion] + hydrogensulfite [cytoplasm] | several | - | HGNC:10980 | -
fumarate transport, mitochondrial | fumarate(2-) [cytoplasm] + phosphate [mitochondrion] ⇌ fumarate(2-) [mitochondrion] + phosphate [cytoplasm] | several | - | HGNC:10980 | -
Mitochondrial Carrier (MC) TCDB:2.A.29.2.2 | fumarate(2-) [cytoplasm] + (S)-malate(2-) [mitochondrion] ⇌ fumarate(2-) [mitochondrion] + (S)-malate(2-) [cytoplasm] | several | - | - | -
alpha-ketoglutarate/malate transporter | 2-oxoglutarate(2-) [mitochondrion] + (S)-malate(2-) [cytoplasm] ⇌ 2-oxoglutarate(2-) [cytoplasm] + (S)-malate(2-) [mitochondrion] | several | - | HGNC:10980 or HGNC:10981 | -
Mitochondrial Carrier (MC) TCDB:2.A.29.2.7 | 2-oxoglutarate(2-) [cytoplasm] + phosphate [mitochondrion] → 2-oxoglutarate(2-) [mitochondrion] + phosphate [cytoplasm] | several | - | HGNC:10980 | -
Mitochondrial Carrier (MC) TCDB:2.A.29.2.1 | 2-oxoglutarate(2-) [mitochondrion] + glutathionate(1-) [cytoplasm] ⇌ 2-oxoglutarate(2-) [cytoplasm] + glutathionate(1-) [mitochondrion] | several | - | HGNC:10981 | -
Mitochondrial Carrier (MC) TCDB:2.A.29.2.7 | glutathionate(1-) [cytoplasm] + phosphate [mitochondrion] ⇌ glutathionate(1-) [mitochondrion] + phosphate [cytoplasm] | several | - | HGNC:10980 | -
Malate:sulfite antiport, mitochondrial | (S)-malate(2-) [cytoplasm] + hydrogensulfite [mitochondrion] ⇌ (S)-malate(2-) [mitochondrion] + hydrogensulfite [cytoplasm] | several | - | HGNC:10980 | -
Malate:sulfate antiport, mitochondrial | (S)-malate(2-) [cytoplasm] + sulfate [mitochondrion] ⇌ (S)-malate(2-) [mitochondrion] + sulfate [cytoplasm] | several | - | HGNC:10980 | -
malate transport, mitochondrial | (S)-malate(2-) [cytoplasm] + phosphate [mitochondrion] ⇌ (S)-malate(2-) [mitochondrion] + phosphate [cytoplasm] | several | - | HGNC:10980 | -
Mitochondrial Carrier (MC) TCDB:2.A.29.2.2 | malonic acid [cytoplasm] + sulfate [mitochondrion] ⇌ malonic acid [mitochondrion] + sulfate [cytoplasm] | several | - | HGNC:10980 | -
Mitochondrial Carrier (MC) TCDB:2.A.29.2.2 | malonic acid [cytoplasm] + hydrogensulfite [mitochondrion] ⇌ malonic acid [mitochondrion] + hydrogensulfite [cytoplasm] | several | - | HGNC:10980 | -
L-glutamine transport via electroneutral transporter | L-glutamine [cytoplasm] → L-glutamine [mitochondrion] | several | - | - | -
glycerol transport | glycerol [cytoplasm] ⇌ glycerol [mitochondrion] | several | - | - | -
glycine passive transport to mitochondria | glycine [cytoplasm] ⇌ glycine [mitochondrion] | several | - | - | -
guanosine facilated transport in mitochondria | guanosine [cytoplasm] ⇌ guanosine [mitochondrion] | several | - | HGNC:11003 | -
hydrogen peroxide mitochondrial transport | hydrogen peroxide [cytoplasm] → hydrogen peroxide [mitochondrion] | several | - | - | -
H2O transport, mitochondrial | H2O [cytoplasm] ⇌ H2O [mitochondrion] | several | - | HGNC:642 | -
Hydroxymethylglutaryl-CoA reversible mitochondrial transport | (3S)-3-hydroxy-3-methylglutaryl-CoA [cytoplasm] ⇌ (3S)-3-hydroxy-3-methylglutaryl-CoA [mitochondrion] | several | - | - | -
Uncoupling protein | H+ [mitochondrial intermembrane space] → H+ [mitochondrion] | several | - | HGNC:10984 or HGNC:12517 or HGNC:12518 or HGNC:12519 or HGNC:21065 | -
inosine facilated transport in mitochondria | inosine [cytoplasm] ⇌ inosine [mitochondrion] | several | - | HGNC:11003 | -
N-acetyl-L-aspartate transport (mitochondria to cytosol) | N-acetyl-L-aspartate(2-) [mitochondrion] → N-acetyl-L-aspartate(2-) [cytoplasm] | several | - | - | -
superoxide anion transport via diffusion (mitochondria) | superoxide [cytoplasm] ⇌ superoxide [mitochondrion] | several | - | - | -
O2 transport (diffusion) | dioxygen [cytoplasm] ⇌ dioxygen [mitochondrion] | several | - | - | -
octanoyl(n-C8:0)-CoA transport | octanoyl-CoA(4-) [cytoplasm] → octanoyl-CoA(4-) [mitochondrion] | several | - | - | -
ornithine mitochondrial transport via proton antiport | H+ [cytoplasm] + ornithine [mitochondrion] → H+ [mitochondrion] + ornithine [cytoplasm] | several | - | HGNC:10985 or HGNC:22921 | -
Mitochondrial Carrier (MC) TCDB:2.A.29.19.1 | L-citrulline [cytoplasm] + ornithine [mitochondrion] ⇌ L-citrulline [mitochondrion] + ornithine [cytoplasm] | several | - | HGNC:22921 | -
citrulline mitochondrial transport via proton antiport | L-citrulline [mitochondrion] ⇌ L-citrulline [cytoplasm] | several | - | HGNC:22921 or HGNC:10985 | -
Heme transport to cytosol | ferroheme b [mitochondrion] ⇌ ferroheme b [cytoplasm] | several | - | - | -
phosphate transporter, mitochondrial | H+ [cytoplasm] + phosphate [cytoplasm] → H+ [mitochondrion] + phosphate [mitochondrion] | several | - | HGNC:10989 | -
L-proline transport, mitochondrial | L-proline [cytoplasm] ⇌ L-proline [mitochondrion] | several | - | - | -
Facilitated diffusion | L-glutamate(1-) [mitochondrion] + L-proline [cytoplasm] ⇌ L-glutamate(1-) [cytoplasm] + L-proline [mitochondrion] | several | - | - | -
aspartate-glutamate mitochondrial shuttle | L-aspartate(1-) [mitochondrion] + L-glutamate(1-) [cytoplasm] + H+ [mitochondrial intermembrane space] → L-aspartate(1-) [cytoplasm] + L-glutamate(1-) [mitochondrion] + H+ [mitochondrion] | several | - | HGNC:10982 or HGNC:10983 | -
cysteinesulfinate-aspartate mitochondrial shuttle | 3-sulfino-L-alanine(1-) [mitochondrion] + L-aspartate(1-) [cytoplasm] ⇌ 3-sulfino-L-alanine(1-) [cytoplasm] + L-aspartate(1-) [mitochondrion] | several | - | HGNC:10982 or HGNC:10983 | -
L-glutamate reversible transport via proton symport, mitochondrial | L-glutamate(1-) [cytoplasm] + H+ [cytoplasm] → L-glutamate(1-) [mitochondrion] + H+ [mitochondrion] | several | - | HGNC:10982 or HGNC:10983 or HGNC:10988 or HGNC:19954 | -
5,6,7,8-Tetrahydrofolate transport, diffusion, mitochondrial | (6S)-5,6,7,8-tetrahydrofolate(2-) [cytoplasm] ⇌ (6S)-5,6,7,8-tetrahydrofolate(2-) [mitochondrion] | several | - | - | -
thymd transport | thymidine [cytoplasm] ⇌ thymidine [mitochondrion] | several | - | HGNC:11003 | -
uridine facilated transport in mitochondria | uridine [cytoplasm] ⇌ uridine [mitochondrion] | several | - | HGNC:11003 | -
Valine reversible mitochondrial transport | L-valine [cytoplasm] ⇌ L-valine [mitochondrion] | several | - | - | -
27 hydroxy cholesterol transport | 26-hydroxycholesterol [endoplasmic reticulum] ⇌ 26-hydroxycholesterol [mitochondrion] | several | - | - | -
lipid, flip-flop intracellular transport | 5beta-cholestane-3alpha,7alpha,12alpha-triol [cytoplasm] ⇌ 5beta-cholestane-3alpha,7alpha,12alpha-triol [mitochondrion] | several | - | - | -
Mitochondrial Carrier (MC) TCDB:2.A.29.21.1 | GDP(3-) [mitochondrion] + GTP(4-) [cytoplasm] ⇌ GDP(3-) [cytoplasm] + GTP(4-) [mitochondrion] | several | - | HGNC:10992 | -
Active transport | 1,4-butanediammonium [mitochondrion] ⇌ 1,4-butanediammonium [cytoplasm] | several | - | - | -
Postulated transport reaction | 3-phosphonato-D-glycerate(3-) [mitochondrion] → 3-phosphonato-D-glycerate(3-) [cytoplasm] | several | - | - | -
Facilitated diffusion | dGMP(2-) [mitochondrion] → dGMP(2-) [cytoplasm] | several | - | - | -
Facilitated diffusion | pantetheine [mitochondrion] ⇌ pantetheine [cytoplasm] | several | - | - | -
Postulated transport reaction | 5beta-cholestane-3alpha,7alpha,26-triol [mitochondrion] ⇌ 5beta-cholestane-3alpha,7alpha,26-triol [cytoplasm] | several | - | - | -
Vesicular transport | L-tyrosine [cytoplasm] → L-tyrosine [mitochondrion] | several | - | - | -
Facilitated diffusion | dTMP(2-) [cytoplasm] ⇌ dTMP(2-) [mitochondrion] | several | - | - | -
Mitochondrial Carrier (MC) TCDB:2.A.29.19.1 | H+ [cytoplasm] + L-lysinium(1+) [cytoplasm] + ornithine [mitochondrion] → H+ [mitochondrion] + L-lysinium(1+) [mitochondrion] + ornithine [cytoplasm] | several | - | HGNC:22921 | -
Mitochondrial Carrier (MC) TCDB:2.A.29.19.1 | L-argininium(1+) [cytoplasm] + H+ [cytoplasm] + ornithine [mitochondrion] → L-argininium(1+) [mitochondrion] + H+ [mitochondrion] + ornithine [cytoplasm] | several | - | HGNC:22921 | -
Major Facilitator(MFS) TCDB:2.A.1.4.7 | sn-glycerol 3-phosphate(2-) [cytoplasm] + phosphate [mitochondrion] → sn-glycerol 3-phosphate(2-) [mitochondrion] + phosphate [cytoplasm] | several | - | HGNC:11024 | -
transport of bytyrylcarnitine into mitochondrial matrix | O-butanoylcarnitine [cytoplasm] ⇌ O-butanoylcarnitine [mitochondrion] | several | - | HGNC:1421 | -
transport of 3aib_D into mitochondria | (R)-3-aminoisobutyric acid [cytoplasm] ⇌ (R)-3-aminoisobutyric acid [mitochondrion] | several | - | - | -
diphopshate transporter, mitochondrial | diphosphate(3-) [cytoplasm] ⇌ diphosphate(3-) [mitochondrion] | several | - | - | -
transport of ubiquinol into cytosol | ubiquinol-10 [mitochondrion] ⇌ ubiquinol-10 [cytoplasm] | several | - | - | -
L-carnitine transport out of mitochondria via diffusion | (R)-carnitine [mitochondrion] → (R)-carnitine [cytoplasm] | several | - | HGNC:1421 | -
Facilitated diffusion | O-malonylcarnitine [mitochondrion] + (R)-carnitine [cytoplasm] ⇌ O-malonylcarnitine [cytoplasm] + (R)-carnitine [mitochondrion] | several | - | - | -
Mitochondrial Carrier (MC) TCDB:2.A.29.8.3 | O-octanoyl-L-carnitine [cytoplasm] + (R)-carnitine [mitochondrion] → O-octanoyl-L-carnitine [mitochondrion] + (R)-carnitine [cytoplasm] | several | - | HGNC:1421 | -
Mitochondrial Carrier (MC) TCDB:2.A.29.8.3 | (R)-carnitine [mitochondrion] + O-propanoylcarnitine [cytoplasm] → (R)-carnitine [cytoplasm] + O-propanoylcarnitine [mitochondrion] | several | - | HGNC:1421 | -
Mitochondrial Carrier (MC) TCDB:2.A.29.8.3 | O-butanoylcarnitine [cytoplasm] + (R)-carnitine [mitochondrion] → O-butanoylcarnitine [mitochondrion] + (R)-carnitine [cytoplasm] | several | - | HGNC:1421 | -
TCDB:2.A.1.13.5 TCDB:2.A.1.13.1 | 2-oxobutanoate [cytoplasm] + H+ [cytoplasm] → 2-oxobutanoate [mitochondrion] + H+ [mitochondrion] | several | - | HGNC:10922 or HGNC:10928 | -
TCDB:2.A.1.13.5 TCDB:2.A.1.13.1 | 2-oxobutanoate [mitochondrion] + H+ [cytoplasm] → 2-oxobutanoate [cytoplasm] + H+ [mitochondrion] | several | - | HGNC:10922 or HGNC:10928 | -

Subsystem: Transport, Mitochondrial